BiGG (Jingyi-Cai/OptME): Mannan Metabolism
Organism: an organism or community that the file does not name
13 reactions.
The model file names no subsystems; reactions are grouped by the subsystem or pathway that their identifiers have in BiGG, VMH, KEGG or MetaCyc, so a group may be only a fragment of its pathway.

1. Hydrolysis of galactomannan
   Galactomannan(n=6 repeat units mannose, alpha-1,4 man) + 5 H2O => 2 D-Galactose + 4 D-Mannose  (cytosol)

2. Hydrolysis of galactomannan (extracellular)
   Galactomannan (n=600 repeat units mannose, alpha-1,4 man) + 149 H2O => 150 Galactomannan(n=4 repeat units mannose, alpha-1,4 man)  (extracellular space)

3. Hydrolysis of galactomannan (extracellular)
   Galactomannan (n=600 repeat units mannose, alpha-1,4 man) + 99 H2O => 100 Galactomannan(n=6 repeat units mannose, alpha-1,4 man)  (extracellular space)

4. Hydrolysis of glucomannan (extracellular)
   Glucomannan (n=600 repeat units, glc beta-1,4 man) + 99 H2O => 100 Glucomannan (n=6 repeat units, glc beta-1,4 man)  (extracellular space)

5. Hydrolysis of glucomannan (extracellular)
   Glucomannan (n=600 repeat units, glc beta-1,4 man) + 124 H2O => 75 Glucomannan (n=4 repeat units, glc beta-1,4 man) + 50 Glucomannan (n=6 repeat units, glc beta-1,4 man)  (extracellular space)

6. Hydrolysis of galactomannan
   Galactomannan(n=4 repeat units mannose, alpha-1,4 man) + 3 H2O => D-Galactose + 3 D-Mannose  (cytosol)

7. Hydrolysis of galactomannan (extracellular)
   Galactomannan (n=600 repeat units mannose, alpha-1,4 man) + 124 H2O => 75 Galactomannan(n=4 repeat units mannose, alpha-1,4 man) + 50 Galactomannan(n=6 repeat units mannose, alpha-1,4 man)  (extracellular space)

8. Hydrolysis of glucomannan
   Glucomannan (n=4 repeat units, glc beta-1,4 man) + 3 H2O => D-Glucose + 3 D-Mannose  (cytosol)

9. Hydrolysis of glucomannan
   Glucomannan (n=6 repeat units, glc beta-1,4 man) + 5 H2O => 2 D-Glucose + 4 D-Mannose  (cytosol)

10. Hydrolysis of glucomannan (extracellular)
   Glucomannan (n=600 repeat units, glc beta-1,4 man) + 149 H2O => 150 Glucomannan (n=4 repeat units, glc beta-1,4 man)  (extracellular space)

11. Mannase
   H2O + Mannotetraose => D-Mannose + Mannotriose (beta-1,4)  (cytosol)

12. Mannase
   H2O + Mannotriose (beta-1,4) => D-Mannose + Mannobiose (beta-1,4)  (cytosol)

13. Mannase
   H2O + Mannobiose (beta-1,4) => 2 D-Mannose  (cytosol)